Organism: Escherichia coli K-12 MG1655
Source: ECMDB

## Reactions of these enzymes among the pathway's metabolites
1. Dihydroxyacetone phosphate + Hydrogen Ion + NADPH => NADP + Glycerol 3-phosphate; enzyme: Glycerol-3-phosphate dehydrogenase [NAD(P)+] (gpsA)
2. DG(19:1(9Z)/18:1(9Z)/0:0) + Hydrogen Ion + Cytidine triphosphate => Pyrophosphate + CDP-DG(19:1(9Z)/18:1(9Z)); enzyme: Phosphatidate cytidylyltransferase (cdsA)
3. CDP-DG(19:1(9Z)/18:1(9Z)) + Glycerol 3-phosphate => Hydrogen Ion + Cytidine monophosphate + PGP(18:1(9Z)/18:1(9Z)); enzyme: CDP-diacylglycerol--glycerol-3-phosphate 3-phosphatidyltransferase (pgsA)
4. CDP-DG(19:1(9Z)/18:1(9Z)) + Glycerol 3-phosphate => PGP(16:0/16:0) + Cytidine monophosphate + Hydrogen Ion; enzyme: CDP-diacylglycerol--glycerol-3-phosphate 3-phosphatidyltransferase (pgsA)
5. PGP(16:0/16:0) + Water => PG(16:0/16:0) + Phosphate; enzyme: Phosphatidylglycerophosphatase A (pgpA), Phosphatidylglycerophosphatase B (pgpB)

## Proteins
1-acyl-sn-glycerol-3-phosphate acyltransferase (plsC, b3018, P26647); Acyl carrier protein (acpP, b1094, P0A6A8); CDP-diacylglycerol--glycerol-3-phosphate 3-phosphatidyltransferase (pgsA, b1912, P0ABF8); CDP-diacylglycerol--serine O-phosphatidyltransferase (pssA, b2585, P23830); Cardiolipin synthase C (clsC, b1046, P75919); Glycerol-3-phosphate acyltransferase (plsB, b4041, P0A7A7); Glycerol-3-phosphate dehydrogenase [NAD(P)+] (gpsA, b3608, P0A6S7); Phosphatidate cytidylyltransferase (cdsA, b0175, P0ABG1); Phosphatidylglycerophosphatase A (pgpA, b0418, P18200); Phosphatidylglycerophosphatase B (pgpB, b1278, P0A924); Phosphatidylserine decarboxylase proenzyme (psd, b4160, P0A8K1)

## Metabolites
CDP-DG(19:1(9Z)/18:1(9Z)); CL(15:0cyclo/16:0/19:0cycv8c/16:0); Carbon dioxide; Coenzyme A; Cytidine monophosphate; Cytidine triphosphate; DG(19:1(9Z)/18:1(9Z)/0:0); Dihydroxyacetone phosphate; Ethanolamine; Glycerol 3-phosphate; Hydrogen ion; L-Serine; LPA(18:1(9Z)/0:0); NADP; NADPH; Octadecenoyl-CoA (N-C18:1CoA); PE(15:0/19:iso); PG(16:0/16:0); PGP(16:0/16:0); PGP(18:1(9Z)/18:1(9Z)); PS(15:0/19:iso); PS(19:iso/18:1(9Z)); Phosphate; Pyrophosphate; Stearoyl-CoA; Water

Pathway: phospholipid biosynthesis CL(15:0cyclo/16:0/19:0cycv8c/16:0) (PW001115)